bg11-EX_photon_e:127.48-control_30Context_Model (extrevaro/e-merlin): Histidine metabolism
Organism: an organism or community that the file does not name
11 reactions and 13 genes.
The model file names no subsystems; reactions are grouped by the subsystem or pathway that their identifiers have in BiGG, VMH, KEGG or MetaCyc, so a group may be only a fragment of its pathway.

1. Imidazole acetaldeyde dehydrogenase, EC 1.2.1.3
   H2O + NAD+ + Imidazole-4-acetaldehyde → 2 H+ + NADH + Imidazole-4-acetate  (cytosol)
   Genes: SGL_RS15360

2. Phosphoribosylpyrophosphate synthetase, EC 2.7.6.1
   ATP C10H12N5O13P3 + Alpha-D-Ribose 5-phosphate ⇌ H+ + 5-Phospho-alpha-D-ribose 1-diphosphate + AMP C10H12N5O7P  (cytosol)
   Genes: SGL_RS15555

3. ATP phosphoribosyltransferase, EC 2.4.2.17
   ATP C10H12N5O13P3 + 5-Phospho-alpha-D-ribose 1-diphosphate → Diphosphate + 1-(5-Phosphoribosyl)-ATP  (cytosol)
   Genes: SGL_RS16845 and SGL_RS17420

4. Phosphoribosyl-ATP pyrophosphatase, EC 3.6.1.31
   H2O + 1-(5-Phosphoribosyl)-ATP → H+ + Diphosphate + 1-(5-Phosphoribosyl)-AMP  (cytosol)
   Genes: SGL_RS18375

5. Phosphoribosyl-AMP cyclohydrolase, EC 3.5.4.19
   H2O + 1-(5-Phosphoribosyl)-AMP → 1-(5-Phosphoribosyl)-5-[(5-phosphoribosylamino)methylideneamino]imidazole-4-carboxamide  (cytosol)
   Genes: SGL_RS18375

6. 1-(5-phosphoribosyl)-5-[(5-phosphoribosylamino)methylideneamino)imidazole-4-carboxamide isomerase, EC 5.3.1.16
   1-(5-Phosphoribosyl)-5-[(5-phosphoribosylamino)methylideneamino]imidazole-4-carboxamide → 5-[(5-phospho-1-deoxyribulos-1-ylamino)methylideneamino]-1-(5-phosphoribosyl)imidazole-4-carboxamide  (cytosol)
   Genes: SGL_RS17225

7. Imidazole-glycerol-3-phosphate synthase, EC 2.4.2.-, 4.1.3.-, 4.3.2.
   L-Glutamine + 5-[(5-phospho-1-deoxyribulos-1-ylamino)methylideneamino]-1-(5-phosphoribosyl)imidazole-4-carboxamide → H+ + 5-Amino-1-(5-Phospho-D-ribosyl)imidazole-4-carboxamide + L-Glutamate + D-erythro-1-(Imidazol-4-yl)glycerol 3-phosphate  (cytosol)
   Genes: SGL_RS10250 or SGL_RS15330

8. Imidazoleglycerol-phosphate dehydratase, EC 4.2.1.19
   D-erythro-1-(Imidazol-4-yl)glycerol 3-phosphate → H2O + 3-(Imidazol-4-yl)-2-oxopropyl phosphate  (cytosol)
   Genes: SGL_RS15395

9. Histidinol-phosphate transaminase, EC 2.6.1.9
   L-Glutamate + 3-(Imidazol-4-yl)-2-oxopropyl phosphate → 2-Oxoglutarate + L-Histidinol phosphate  (cytosol)
   Genes: SGL_RS08515

10. Histidinol-phosphatase, EC 3.1.3.15
   H2O + L-Histidinol phosphate → Phosphate + L-Histidinol  (cytosol)
   Genes: SGL_RS15280

11. Histidinol dehydrogenase, EC 1.1.1.23
   H2O + 2 NAD+ + L-Histidinol → 3 H+ + 2 NADH + L-Histidine  (cytosol)
   Genes: SGL_RS03870 or SGL_RS04465

Genes: SGL_RS16845, SGL_RS17420, SGL_RS15280, SGL_RS15360, SGL_RS03870, SGL_RS04465, SGL_RS08515, SGL_RS15395, SGL_RS10250, SGL_RS15330, SGL_RS18375, SGL_RS17225, SGL_RS15555